Staphylococcus aureus subsp. aureus N315 SEED model (ModelSEED/ProjectNotebooks): Pyruvate metabolism II: acetyl-CoA, acetogenesis from pyruvate
Organism: Staphylococcus aureus subsp. aureus N315
6 reactions and 10 genes.

reaction | equation | compartment | EC | gene rule | PMID
rxn01871: acetyl-CoA:enzyme N6-(dihydrolipoyl)lysine S-acetyltransferase | Acetyl-CoA + Dihydrolipoamide ⇌ CoA + S-Acetyldihydrolipoamide | cytosol | 2.3.1.12 | peg.975 | -
rxn02342: 2-(alpha-Hydroxyethyl)thiamine diphosphate:lipoamide | Lipoamide + 2-Hydroxyethyl-ThPP ⇌ TPP + S-Acetyldihydrolipoamide | cytosol | 1.2.4.1 | peg.973 and peg.974 | -
rxn00011: pyruvate:thiamin diphosphate acetaldehydetransferase | Pyruvate + TPP + H+ → CO2 + 2-Hydroxyethyl-ThPP | cytosol | 1.2.4.1 | (peg.186) or (peg.1924 and peg.1925) or (peg.2082) or (peg.973 and peg.974) | -
rxn00544 | TPP + Acetaldehyde ⇌ 2-Hydroxyethyl-ThPP | cytosol | 4.1.1.1 | peg.186 | -
rxn00506: Acetaldehyde:NAD+ oxidoreductase | H2O + NAD + Acetaldehyde → NADH + Acetate + 2 H+ | cytosol | 1.2.1.3 | (peg.1789) or (peg.1991) | -
rxn00227: Acetyl phosphate phosphohydrolase | H2O + Acetylphosphate → Phosphate + Acetate + 2 H+ | cytosol | 3.6.1.7 | peg.1279 | -